One subsystem of KBase model GCF_000024925.1, a genome-scale metabolic model of Sanguibacter keddieii DSM 10542: 3 reactions and 3 genes.
The model file names no subsystems; reactions are grouped by the subsystem or pathway that their identifiers have in BiGG, VMH, KEGG or MetaCyc, so a group may be only a fragment of its pathway.

reaction | equation | compartment | EC | gene rule | PMID
UDP-N-acetylmuramate:L-alanine ligase (ADP-forming) | ATP + L-Alanine + UDP-MurNAc -> ADP + Phosphate + H+ + UDP-N-acetylmuramoyl-L-alanine | cytosol | 6.3.2.8 | SKED_RS11180 | -
UDP-N-acetylmuramoyl-L-alanine:D-glutamate ligase(ADP-forming) | ATP + D-Glutamate + UDP-N-acetylmuramoyl-L-alanine -> ADP + Phosphate + H+ + UDP-N-acetylmuramoyl-L-alanyl-D-glutamate | cytosol | 6.3.2.9 | SKED_RS11195 | -
glutamate racemase | L-Glutamate <-> D-Glutamate | cytosol | 5.1.1.3 | SKED_RS12310 | -

Genes: SKED_RS11180, SKED_RS11195, SKED_RS12310

Subsystem: D-Glutamine and D-glutamate metabolism